Lactobacillus acidipiscis DSM 15836 (Tjmoutinho/Lactobacillus): Arginine and proline metabolism
Organism: Ligilactobacillus acidipiscis DSM 15836
15 reactions and 10 genes.
The model file names no subsystems; reactions are grouped by the subsystem or pathway that their identifiers have in BiGG, VMH, KEGG or MetaCyc, so a group may be only a fragment of its pathway.

1. ATP:L-glutamate 5-phosphotransferase (rxn00179_c), EC 2.7.2.11
   ATP + L-Glutamate ⇌ ADP + L-Glutamyl 5-phosphate  (cytosol)
   Genes: 1423716_._3_._peg_._518

2. L-glutamate-5-semialdehyde:NADP+ 5-oxidoreductase (phosphorylating) (rxn02373_c), EC 1.2.1.41
   NADPH + H+ + L-Glutamyl 5-phosphate → NADP + Phosphate + L-Glutamate5-semialdehyde  (cytosol)
   Genes: 1423716_._3_._peg_._519

3. L-glutamate 5-semialdehyde dehydratase (spontaneous) (rxn02374_c)
   L-Glutamate5-semialdehyde → H2O + H+ + 1-Pyrroline-5-carboxylate  (cytosol)

4. L-Proline:NADP+ 5-oxidoreductase (rxn00931_c), EC 1.5.1.2
   NADP + L-Proline ⇌ NADPH + 2 H+ + 1-Pyrroline-5-carboxylate  (cytosol)
   Genes: 1423716_._3_._peg_._256

5. L-Proline:NAD+ 5-oxidoreductase (rxn00929_c), EC 1.5.1.2
   NAD + L-Proline ⇌ NADH + 2 H+ + 1-Pyrroline-5-carboxylate  (cytosol)
   Genes: 1423716_._3_._peg_._256

6. L-Ornithine:2-oxo-acid aminotransferase (rxn00467_c), EC 2.6.1.13
   L-Glutamate + L-Glutamate5-semialdehyde → 2-Oxoglutarate + Ornithine  (cytosol)

7. L-ornithine carboxy-lyase (putrescine-forming) (rxn00470_c), EC 4.1.1.17
   Ornithine + H+ → CO2 + Putrescine  (cytosol)
   Genes: 1423716_._3_._peg_._1983 or 1423716_._3_._peg_._1383

8. L-Arginine:4-aminobutanoate amidinotransferase (rxn01461_c), EC 2.1.4.1
   L-Arginine + GABA ⇌ Ornithine + 4-Guanidinobutanoate  (cytosol)
   Genes: 1423716_._3_._peg_._871

9. Carbamoyl-phosphate:L-ornithine carbamoyltransferase (rxn01019_c), EC 2.1.3.3
   Ornithine + Carbamoylphosphate → Phosphate + H+ + Citrulline  (cytosol)
   Genes: 1423716_._3_._peg_._1595

10. gamma-glutamyl-gamma aminobutyric acid dehydrogenase (rxn05127_c), EC 1.2.1.-
   H2O + NADP + gamma-glutamyl-gamma-butyraldehyde → NADPH + 2 H+ + gamma-Glutamyl-GABA  (cytosol)
   Genes: 1423716_._3_._peg_._537

11. L-Arginine iminohydrolase (rxn00395_c), EC 3.5.3.6
   H2O + L-Arginine → NH3 + Citrulline  (cytosol)
   Genes: 1423716_._3_._peg_._1596 or 1423716_._3_._peg_._1596

12. 4-Aminobutyraldehyde:NAD+ oxidoreductase (rxn01459_c), EC 1.2.1.3
   H2O + NADP + 4-Aminobutanal → NADPH + 2 H+ + GABA  (cytosol)
   Genes: 1423716_._3_._peg_._221

13. 4-aminobutanal:NAD+ 1-oxidoreductase (rxn01851_c), EC 1.2.1.-, 1.2.1.19, 1.2.1.3
   H2O + NAD + 4-Aminobutanal → NADH + 2 H+ + GABA  (cytosol)
   Genes: 1423716_._3_._peg_._221 or 1423716_._3_._peg_._537

14. rxn05126 (rxn05126_c), EC 1.2.1.-
   H2O + NAD + gamma-glutamyl-gamma-butyraldehyde → NADH + 2 H+ + gamma-Glutamyl-GABA  (cytosol)
   Genes: 1423716_._3_._peg_._537

15. N2-succinyl-L-arginine iminohydrolase (decarboxylating) (rxn02927_c), EC 2.6.1.69, 3.5.3.23
   2 H2O + 2 H+ + N2-Succinyl-L-arginine → CO2 + 2 NH3 + N2-Succinyl-L-ornithine  (cytosol)
   Genes: 1423716_._3_._peg_._1596